Pentose phosphate pathway in Nitrosococcus watsoni (strain C-113)
Subsystem of Path2Models BMID000000141371, a genome-scale metabolic model of Nitrosococcus watsoni (strain C-113). It holds 25 reactions and 43 genes.
The model assigns no subsystems; reactions are grouped by the KEGG pathway of their KEGG reaction, so a group may be only a fragment of its pathway. Arrows are two-way because the pipeline did not curate directions.

1. D-fructose-1,6-bisphosphate D-glyceraldehyde-3-phosphate-lyase (glycerone-phosphate-forming) (MNXR2184_i), EC 4.1.2.13
   D-fructofuranose 1,6-bisphosphate(4-) <=> D-glyceraldehyde 3-phosphate + glycerone phosphate  (intracellular)
   Genes: Nwat_0284 or Nwat_0418 or MetaCyc_GHXU_290_MONOMER or MetaCyc_GHXU_424_MONOMER

2. Sedoheptulose-7-phosphate:D-glyceraldehyde-3-phosphate glycolaldehyde transferase (MNXR56324_i), EC 2.2.1.1
   sedoheptulose 7-phosphate(2-) + D-glyceraldehyde 3-phosphate <=> D-xylulose 5-phosphate(2-) + D-ribose 5-phosphate  (intracellular)
   Genes: Nwat_0280 or Nwat_0369 or MetaCyc_GHXU_286_MONOMER

3. ATP:D-ribose-5-phosphate diphosphotransferase (MNXR55861_i), EC 2.7.6.1
   H(+) + AMP + 5-phosphoribosyl diphosphate <=> ATP + D-ribose 5-phosphate  (intracellular)
   Genes: Nwat_2053 or Nwat_2576 or MetaCyc_GHXU_2093_MONOMER or MetaCyc_GHXU_2624_MONOMER

4. D-ribose-5-phosphate aldose-ketose-isomerase (MNXR55894_i), EC 5.3.1.20, 5.3.1.6
   D-ribulose 5-phosphate(2-) <=> D-ribose 5-phosphate  (intracellular)
   Genes: Nwat_0449 or MetaCyc_GHXU_456_MONOMER

5. D-Ribose 1,5-phosphomutase (MNXR55844_i), EC 5.4.2.2, 5.4.2.7
   alpha-D-ribose 1-phosphate(2-) <=> D-ribose 5-phosphate  (intracellular)
   Genes: Nwat_1388 or Nwat_3050

6. D-Ribulose-5-phosphate 3-epimerase (MNXR4653_i), EC 5.1.3.1
   D-xylulose 5-phosphate(2-) <=> D-ribulose 5-phosphate(2-)  (intracellular)
   Genes: Nwat_0642 or MetaCyc_GHXU_654_MONOMER

7. 6-phospho-D-gluconate:NADP+ 2-oxidoreductase (decarboxylating) (MNXR2793_i), EC 1.1.1.-, 1.1.1.44
   CO(2) + D-ribulose 5-phosphate(2-) + NADPH <=> 6-phosphonatooxy-D-gluconate + NADP(+)  (intracellular)
   Genes: Nwat_1039 or MetaCyc_GHXU_1044_MONOMER or MetaCyc_GHXU_1063_MONOMER

8. 6-Phospho-D-glucono-1,5-lactone lactonohydrolase (MNXR4190_i), EC 3.1.1.31
   H2O + 6-O-phosphono-D-glucono-1,5-lactone <=> H(+) + 6-phosphonatooxy-D-gluconate  (intracellular)
   Genes: Nwat_1221 or MetaCyc_GHXU_1245_MONOMER

9. 6-phospho-D-gluconate:NADP+ 2-oxidoreductase (MNXR4191_i), EC 1.1.1.43
   H(+) + 6-phospho-2-dehydro-D-gluconate(3-) + NADPH <=> 6-phosphonatooxy-D-gluconate + NADP(+)  (intracellular)
   Genes: MetaCyc_GHXU_1091_MONOMER

10. D-glucose-6-phosphate:NADP+ 1-oxidoreductase (MNXR2456_i), EC 1.1.1.49
   H(+) + 6-O-phosphono-D-glucono-1,5-lactone + NADPH <=> NADP(+) + beta-D-glucose 6-phosphate(2-)  (intracellular)
   Genes: Nwat_1038 or Nwat_2337 or MetaCyc_GHXU_1062_MONOMER or MetaCyc_GHXU_2384_MONOMER

11. alpha-D-Glucose 6-phosphate ketol-isomerase (MNXR6501_i), EC 5.1.3.15, 5.3.1.9
   alpha-D-glucose 6-phosphate(2-) <=> beta-D-glucose 6-phosphate(2-)  (intracellular)
   Genes: Nwat_0770

12. beta-D-Glucose:NADP+ 1-oxoreductase (MNXR6068_i), EC 1.1.1.119, 1.1.1.47
   H(+) + D-glucono-1,5-lactone + NADPH <=> beta-D-glucose + NADP(+)  (intracellular)
   Genes: Nwat_1326

13. beta-D-Glucose:NAD+ 1-oxoreductase (MNXR14840_i), EC 1.1.1.118, 1.1.1.47
   H(+) + NADH(2-) + D-glucono-1,5-lactone <=> beta-D-glucose + NAD(+)  (intracellular)
   Genes: Nwat_1326

14. beta-D-Glucose:oxygen 1-oxidoreductase (MNXR6933_i), EC 1.1.3.4, 1.1.3.5
   beta-D-glucose + dioxygen <=> hydrogen peroxide + D-glucono-1,5-lactone  (intracellular)
   Genes: Nwat_1326

15. D-Glucono-1,5-lactone lactonohydrolase (MNXR5689_i), EC 3.1.1.17
   H2O + D-glucono-1,5-lactone <=> H(+) + D-gluconate  (intracellular)
   Genes: Nwat_2638 or MetaCyc_GHXU_2687_MONOMER

16. D-glucose:ubiquinone oxidoreductase (MNXR36337_i), EC 1.1.5.2
   D-glucono-1,5-lactone + Ubiquinol <=> D-glucopyranose + Ubiquinone  (intracellular)
   Genes: Nwat_1271

17. D-glucose:acceptor 1-oxidoreductase (MNXR56635_i), EC 1.1.99.10, 1.1.99.35
   AH2 + D-glucono-1,5-lactone <=> D-glucopyranose + an oxidized electron acceptor  (intracellular)
   Genes: Nwat_1271

18. D-Fructose 6-phosphate:D-glyceraldehyde-3-phosphate glycolaldehyde transferase (MNXR35646_i), EC 2.2.1.1
   D-xylulose 5-phosphate(2-) + D-erythrose 4-phosphate(2-) <=> D-glyceraldehyde 3-phosphate + beta-D-fructofuranose 6-phosphate(2-)  (intracellular)
   Genes: Nwat_0280 or Nwat_0369 or MetaCyc_GHXU_286_MONOMER

19. sedoheptulose-7-phosphate:D-glyceraldehyde-3-phosphate glyceronetransferase (MNXR35645_i), EC 2.2.1.2
   D-erythrose 4-phosphate(2-) + beta-D-fructofuranose 6-phosphate(2-) <=> sedoheptulose 7-phosphate(2-) + D-glyceraldehyde 3-phosphate  (intracellular)
   Genes: Nwat_1043 or MetaCyc_GHXU_375_MONOMER or MetaCyc_GHXU_1067_MONOMER

20. D-Xylulose 5-phosphate D-glyceraldehyde-3-phosphate-lyase (adding phosphate; acetyl-phosphate-forming) (MNXR5894_i), EC 4.1.2.22, 4.1.2.9
   H2O + acetyl phosphate(2-) + D-glyceraldehyde 3-phosphate <=> D-xylulose 5-phosphate(2-) + phosphate  (intracellular)
   Genes: Nwat_2808 or MetaCyc_GHXU_2857_MONOMER

21. ATP:D-fructose-6-phosphate 1-phosphotransferase (MNXR39694_i), EC 2.7.1.11
   H(+) + D-fructofuranose 1,6-bisphosphate(4-) + ADP <=> ATP + beta-D-fructofuranose 6-phosphate(2-)  (intracellular)
   Genes: Nwat_0242 or Nwat_0019 or MetaCyc_GHXU_247_MONOMER

22. D-Fructose-1,6-bisphosphate 1-phosphohydrolase (MNXR39683_i), EC 3.1.3.11
   H2O + D-fructofuranose 1,6-bisphosphate(4-) <=> beta-D-fructofuranose 6-phosphate(2-) + phosphate  (intracellular)
   Genes: Nwat_0019 or Nwat_0242 or MetaCyc_GHXU_19_MONOMER

23. alpha-D-Glucose 6-phosphate ketol-isomerase (MNXR35757_i), EC 5.3.1.9
   beta-D-fructofuranose 6-phosphate(2-) <=> alpha-D-glucose 6-phosphate(2-)  (intracellular)
   Genes: Nwat_0770 or MetaCyc_GHXU_785_MONOMER

24. ADP:D-fructose-6-phosphate 1-phosphotransferase (MNXR39702_i), EC 2.7.1.146
   H(+) + AMP + D-fructofuranose 1,6-bisphosphate(4-) <=> ADP + beta-D-fructofuranose 6-phosphate(2-)  (intracellular)
   Genes: Nwat_0019 or Nwat_0242

25. ATP:2-dehydro-D-gluconate 6-phosphate (MNXR8260_i), EC 2.7.1.13
   H(+) + 6-phospho-2-dehydro-D-gluconate(3-) + ADP <=> ATP + 2-dehydro-D-gluconate  (intracellular)
   Genes: MetaCyc_GHXU_3176_MONOMER

Genes: Nwat_0284, Nwat_0418, MetaCyc_GHXU_290_MONOMER, MetaCyc_GHXU_424_MONOMER, Nwat_0242, Nwat_0019, MetaCyc_GHXU_247_MONOMER, MetaCyc_GHXU_19_MONOMER, Nwat_0770, MetaCyc_GHXU_785_MONOMER, Nwat_2053, Nwat_2576, MetaCyc_GHXU_2093_MONOMER, MetaCyc_GHXU_2624_MONOMER, Nwat_0280, Nwat_0369, MetaCyc_GHXU_286_MONOMER, Nwat_0449, MetaCyc_GHXU_456_MONOMER, Nwat_0642, MetaCyc_GHXU_654_MONOMER, Nwat_1039, MetaCyc_GHXU_1044_MONOMER, MetaCyc_GHXU_1063_MONOMER, Nwat_1221, MetaCyc_GHXU_1245_MONOMER, Nwat_1038, Nwat_2337, MetaCyc_GHXU_1062_MONOMER, MetaCyc_GHXU_2384_MONOMER, Nwat_2638, MetaCyc_GHXU_2687_MONOMER, Nwat_1271, Nwat_1326, Nwat_1043, MetaCyc_GHXU_375_MONOMER, MetaCyc_GHXU_1067_MONOMER, Nwat_1388, Nwat_3050, Nwat_2808, MetaCyc_GHXU_2857_MONOMER, MetaCyc_GHXU_1091_MONOMER, MetaCyc_GHXU_3176_MONOMER